Path2Models BMID000000140884: Polyketide sugar unit biosynthesis
Organism: Synechococcus elongatus (strain PCC 7942)
4 reactions and 6 genes.
The model assigns no subsystems; reactions are grouped by the KEGG pathway of their KEGG reaction, so a group may be only a fragment of its pathway. Arrows are two-way because the pipeline did not curate directions.

reaction | equation | compartment | EC | gene rule | PMID
MNXR19172_i: dTDP-6-deoxy-L-talose:NADP+ 4-oxidoreductase | H(+) + dTDP-4-dehydro-6-deoxy-L-mannose(2-) + NADPH ⇌ NADP(+) + dTDP-6-deoxy-beta-L-mannose | intracellular | 1.1.1.133, 1.1.1.134 | Synpcc7942_2099 | -
MNXR20325_i: dTDP-4-dehydro-6-deoxy-D-glucose 3,5-epimerase | dTDP-4-dehydro-6-deoxy-L-mannose(2-) ⇌ dTDP-4-dehydro-6-deoxy-alpha-D-glucose | intracellular | 5.1.3.13 | Synpcc7942_0058 or Synpcc7942_2098 | -
MNXR5009_i: dTDPglucose 4,6-hydro-lyase | H2O + dTDP-4-dehydro-6-deoxy-alpha-D-glucose ⇌ dTDP-alpha-D-glucose | intracellular | 4.2.1.46 | Synpcc7942_1149 or Synpcc7942_2100 | -
MNXR31449_i: dTTP:alpha-D-glucose-1-phosphate thymidylyltransferase | H(+) + diphosphate(3-) + dTDP-alpha-D-glucose ⇌ H(+) + dTTP(3-) + alpha-D-glucose 1-phosphate(2-) | intracellular | 2.7.7.24, 2.7.7.33 | Synpcc7942_2101 | -

Genes: Synpcc7942_2099, Synpcc7942_0058, Synpcc7942_2098, Synpcc7942_1149, Synpcc7942_2100, Synpcc7942_2101